One subsystem of AGORA2 Providencia rettgeri DSM 1131, a genome-scale metabolic model of Providencia rettgeri DSM 1131, version 2.01: 9 reactions and 8 genes.
Reactions are grouped by the subsystem they have in other AGORA2 strains.

1. Ferrochelatase, Cytosol
   Fe2+ + Protoporphyrin → 2 H+ + Protoheme  (cytoplasm)
   Genes: 521000.6.peg.1117
   MetaNetX MNXR70157

2. Heme O synthase, EC 2.5.1.-
   Farnesyl diphosphate + H2O + Protoheme → Heme O + Diphosphate  (cytoplasm)
   Genes: 521000.6.peg.4145
   MetaNetX MNXR83103

3. glutamate-1-semialdehyde aminotransferase, EC 5.4.3.8
   L-Glutamate 1-semialdehyde ⇌ 5-Amino-4-oxopentanoate  (cytoplasm)
   Genes: 521000.6.peg.1088
   MetaNetX MNXR2422

4. Porphobilinogen Synthase, EC 4.2.1.24
   2 5-Amino-4-oxopentanoate → 2 H2O + H+ + Porphobilinogen  (cytoplasm)
   Genes: 521000.6.peg.1819
   Rhea 24067; KEGG R00036; MetaNetX MNXR103095

5. Hydroxymethylbilane Synthase, EC 2.5.1.61, 4.3.1.8
   H2O + 4 Porphobilinogen → Hydroxymethylbilane + 4 Ammonium  (cytoplasm)
   Genes: 521000.6.peg.243
   Rhea 13188; KEGG R00084; MetaNetX MNXR100658

6. Uroporphyrinogen-Iii Synthase, EC 4.2.1.75
   Hydroxymethylbilane → H2O + Uroporphyrinogen III  (cytoplasm)
   Genes: 521000.6.peg.244
   KEGG R03165; MetaNetX MNXR105139

7. Uroporphyrinogen Decarboxylase (Uroporphyrinogen Iii), EC 4.1.1.37
   4 H+ + Uroporphyrinogen III → 4 CO2 + Coproporphyrinogen III  (cytoplasm)
   Genes: 521000.6.peg.1175
   KEGG R03197; MetaNetX MNXR105140

8. Coproporphyrinogen Oxidase (O2 Required), EC 1.3.3.3
   Coproporphyrinogen III + 2 H+ + O2 → 2 CO2 + 2 H2O + Protoporphyrinogen IX  (cytoplasm)
   Genes: 521000.6.peg.685
   Rhea 18260; KEGG R03220; MetaNetX MNXR96880

9. uroporphyrinogen decarboxylase (uroporphyrinogen I), EC 4.1.1.37
   UroporphyrinogenI + 4 H+ → 4 CO2 + Coproporphyrinogen I  (cytoplasm)
   Genes: 521000.6.peg.1175
   MetaNetX MNXR5289

Genes: 521000.6.peg.685, 521000.6.peg.1117, 521000.6.peg.1088, 521000.6.peg.4145, 521000.6.peg.243, 521000.6.peg.1819, 521000.6.peg.244, 521000.6.peg.1175

Subsystem: Heme synthesis